Cardiolipin Biosynthesis CL(a-13:0/a-17:0/a-15:0/i-19:0)[rac] (SMP0418723)

Organism: Mus musculus
Category: Metabolite Pathway / Metabolic

Description
Cardiolipin (CL) is an important component of the inner mitochondrial membrane where it constitutes about 20% of the total lipid composition. It is essential for the optimal function of numerous enzymes that are involved in mitochondrial energy metabolism (Wikipedia). Cardiolipin biosynthesis occurs mainly in the mitochondria, but there also exists an alternative synthesis route for CDP-diacylglycerol that takes place in the endoplasmic reticulum. This second route may supplement this pathway. All membrane-localized enzymes are coloured dark green in the image. First, dihydroxyacetone phosphate (or glycerone phosphate) from glycolysis is used by the cytosolic enzyme glycerol-3-phosphate dehydrogenase [NAD(+)] to synthesize sn-glycerol 3-phosphate. Second, the mitochondrial outer membrane enzyme glycerol-3-phosphate acyltransferase esterifies an acyl-group to the sn-1 position of sn-glycerol 3-phosphate to form 1-acyl-sn-glycerol 3-phosphate (lysophosphatidic acid or LPA). Third, the enzyme 1-acyl-sn-glycerol-3-phosphate acyltransferase converts LPA into phosphatidic acid (PA or 1,2-diacyl-sn-glycerol 3-phosphate) by esterifying an acyl-group to the sn-2 position of the glycerol backbone. PA is then transferred to the inner mitochondrial membrane to continue cardiolipin synthesis. Fourth, magnesium-dependent phosphatidate cytidylyltransferase catalyzes the conversion of PA into CDP-diacylglycerol. Fifth, CDP-diacylglycerol--glycerol-3-phosphate 3-phosphatidyltransferase synthesizes phosphatidylglycerophosphate (PGP). Sixth, phosphatidylglycerophosphatase and protein-tyrosine phosphatase dephosphorylates PGP to form phosphatidylglycerol (PG). Last, cardiolipin synthase catalyzes the synthesis of cardiolipin by transferring a phosphatidyl group from a second CDP-diacylglycerol to PG. It requires a divalent metal cation cofactor.

Reactions among these elements
1. Dihydroxyacetone phosphate + NADH => Glycerol 3-phosphate + NAD; catalyst: Glycerol-3-phosphate dehydrogenase [NAD(+)], cytoplasmic (Gpd1)
2. Anteisotridecanoyl-CoA + Glycerol 3-phosphate => Coenzyme A + LysoPA(a-13:0/0:0); catalyst: Glycerol-3-phosphate acyltransferase
3. LysoPA(a-13:0/0:0) + Anteisoheptadecanoyl-CoA => PA(a-13:0/a-17:0) + Coenzyme A; catalyst: 1-Acyl-sn-glycerol-3-phosphate acyltransferase epsilon
4. Cytidine triphosphate + PA(a-13:0/a-17:0) => Pyrophosphate + CDP-DG(a-13:0/a-17:0); catalyst: Phosphatidate cytidylyltransferase 2
5. CDP-DG(a-13:0/a-17:0) + Glycerol 3-phosphate => PGP(a-13:0/a-17:0) + Cytidine monophosphate; catalyst: CDP-diacylglycerol--glycerol-3-phosphate 3-phosphatidyltransferase, mitochondrial

Proteins
Glycerol-3-phosphate dehydrogenase [NAD(+)], cytoplasmic (Gpd1, P13707); Glycerol-3-phosphate dehydrogenase [NAD(+)], cytoplasmic (Gpd1, Q5DTS5); 1-Acyl-sn-glycerol-3-phosphate acyltransferase epsilon (Agpat5, Q9D1E8); 1-acyl-sn-glycerol-3-phosphate acyltransferase epsilon (Agpat5, Q8CGN6); Phosphatidate cytidylyltransferase 2 (Cds2, Q99L43); Phosphatidate cytidylyltransferase 2 (Cds2, Q6NSU1); CDP-diacylglycerol--glycerol-3-phosphate 3-phosphatidyltransferase, mitochondrial (Pgs1, Q8BHF7); CDP-diacylglycerol--glycerol-3-phosphate 3-phosphatidyltransferase, mitochondrial (Pgs1, Q8R4R7); Phosphatidylglycerophosphatase and protein-tyrosine phosphatase 1 (Ptpmt1, Q66GT5); Phosphatidylglycerophosphatase and protein-tyrosine phosphatase 1 (Ptpmt1, Q9D622); Glycerol-3-phosphate acyltransferase; Cardiolipin synthase

Genes in the diagram
Gpam, Crls1

Metabolites
Anteisoheptadecanoyl-CoA; Anteisotridecanoyl-CoA; CDP-DG(a-13:0/a-17:0); CDP-DG(a-15:0/i-19:0); Coenzyme A; Cytidine monophosphate; Cytidine triphosphate; Dihydroxyacetone phosphate; Glycerol 3-phosphate; Hydrogen Ion; LysoPA(a-13:0/0:0); NAD; NADH; PA(a-13:0/a-17:0); PG(16:0/16:0); PGP(a-13:0/a-17:0); Phosphate; Pyrophosphate; Water

References
PMID 3027100, PMID 3755721, PMID 3015943, PMID 1721057, PMID 16682971, PMID 16141072